AGORA2 Escherichia coli B171: Arginine and proline metabolism
Organism: Escherichia coli B171
44 reactions and 71 genes.

reaction | equation | compartment | EC | gene rule | PMID
1P4H2CBXLAH: 1-Pyrroline-4-hydroxy-2-carboxylate aminohydrolase (decyclizing) | 1-Pyrroline-4-hydroxy-2-carboxylate + H2O + H+ <=> 2,5-Dioxopentanoate + Ammonium | cytosol | 3.5.4.22 | ECB171_RS17655 | -
5DOAN: 5-deoxyadenosine nuclosidase | 5-Deoxyadenosine + H2O => 5-deoxyribose + Adenine | cytosol | - | - | -
ACONMT: Trans-aconitate methyltransferase | trans-Aconitate + S-Adenosyl-L-methionine => E-3-carboxy-2-pentenedioate 6-methyl ester + S-Adenosyl-L-homocysteine | cytosol | 2.1.1.144 | WP_001286554.1 or ECB171_RS02080 | -
MBPAOMT: S-Adenosyl-L-methionine:[myelin-basic-protein]-arginine N-omega methyltransferase | S-Adenosyl-L-methionine + [Myeline basic protein] L-arginine <=> S-Adenosyl-L-homocysteine + H+ + [Myeline basic protein] N(omega)-methyl-L-arginine | cytosol | - | WP_000096075.1 | -
ACOTA: acetylornithine transaminase | N(2)-acetyl-L-ornithine + 2-Oxoglutarate <=> 2-acetamido-5-oxopentanoate + L-glutamate | cytosol | 2.6.1.11 | ECB171_RS28740 or ECB171_RS07120 | -
GLU5K: glutamate 5-kinase | ATP + L-glutamate => ADP + L-Glutamate 5-phosphate | cytosol | 2.7.2.11 | (WP_001285288.1 or ECB171_RS10880) or (ECB171_RS11625 or WP_001297162.1) | -
G5SDr: Glutamate-5-semialdehyde dehydrogenase, reversible | L-Glutamate 5-phosphate + H+ + NADPH <=> L-Glutamate 5-semialdehyde + NADP+ + phosphate | cytosol | 1.2.1.41 | ECB171_RS10875 | -
ORNTAC: ornithine transacetylase | N(2)-acetyl-L-ornithine + L-glutamate <=> N-acetyl-L-glutamate(2-) + Ornithine | cytosol | 2.3.1.35 | ECB171_RS29185 or ECB171_RS29190 | -
ACGK: acetylglutamate kinase | N-acetyl-L-glutamate(2-) + ATP => N-acetyl-L-gamma-glutamyl phosphate(3-) + ADP | cytosol | 2.7.2.8 | (ECB171_RS20810 or WP_001302318.1) or (WP_001302318.1 or ECB171_RS20810) | -
ARGAMDTR: L-Arginine:glycine amidinotransferase | 4-Aminobutanoate + L-arginine <=> 4-Guanidinobutanoate + Ornithine | cytosol | - | ECB171_RS19585 or ECB171_RS09120 or ECB171_RS14110 or ECB171_RS20870 | -
4GBTAH: 4-Guanidinobutanoate amidinohydrolase | 4-Guanidinobutanoate + H2O <=> 4-Aminobutanoate + Urea | cytosol | - | ECB171_RS10515 or WP_000269212.1 | -
ADMDC: Adenosylmethionine Decarboxylase | S-Adenosyl-L-methionine + H+ => S-Adenosylmethioninamine + CO2 | cytosol | 4.1.1.50 | ECB171_RS14420 | -
ALPHNH: allophanate hydrolase | Allophanate + H2O + 3 H+ => 2 CO2 + 2 Ammonium | cytosol | 3.5.1.54 | ECB171_RS18925 and ECB171_RS18930 | -
AMID: amidase | 4-Guanidinobutanamide + H2O => 4-Guanidinobutanoate + Ammonium | cytosol | 3.5.1.4 | ECB171_RS11005 | -
AMID2: amidase | H2O + 2-Phenylacetamide => Ammonium + phenylacetate | cytosol | 3.5.1.4 | ECB171_RS11005 | -
AMID4: amidase | Acetamide + H2O => Acetate + Ammonium | cytosol | 3.5.1.4 | ECB171_RS11005 | -
AMID5: amidase | Acrylamide + H2O => acrylate + Ammonium | cytosol | 3.5.1.4 | ECB171_RS11005 | -
ARGDC: arginine decarboxylase | L-arginine + H+ => agmatinium(2+) + CO2 | cytosol | 4.1.1.19 | ECB171_RS06895 or ECB171_RS03645 or (WP_001295380.1 or WP_001467672.1) | -
AGMT: agmatinase | agmatinium(2+) + H2O => Putrescine + Urea | cytosol | 3.5.3.11 | WP_000105566.1 or ECB171_RS03655 | -
PSCNABT: Spermidine:putrescine 4-aminobutyltransferase | Putrescine + Spermidine <=> trimethylenediaminium + Homospermidine | cytosol | - | ECB171_RS20905 or WP_001298967.1 | -
PTRCABT: Putrescine:putrescine 4-aminobutyltransferase (ammonia-forming) | 2 Putrescine <=> Homospermidine + Ammonium | cytosol | - | ECB171_RS20905 or WP_001298967.1 | -
PTRCTA: Putrescine Transaminase | 2-Oxoglutarate + Putrescine => 4-Aminobutanal + L-glutamate | cytosol | 2.6.1.29 | WP_001297164.1 or ECB171_RS11395 | -
ARGR: Arginine racemase | L-arginine <=> D-arginine | cytosol | - | ECB171_RS19690 or ECB171_RS16355 | -
AST: Arginine succinyltransferase | L-arginine + Succinyl-CoA => CoA + H+ + N2-Succinyl-L-arginine | cytosol | 2.3.1.109 | ECB171_RS16015 or WP_000989414.1 | -
SADH: Succinylarginine dihydrolase | 2 H2O + 2 H+ + N2-Succinyl-L-arginine => CO2 + 2 Ammonium + N2-Succinyl-L-ornithine | cytosol | 2.6.1.69 | WP_000995007.1 or ECB171_RS16005 | -
SOTA: Succinylornithine transaminase | 2-Oxoglutarate + N2-Succinyl-L-ornithine => L-glutamate + N2-Succinyl-L-glutamate 5-semialdehyde | cytosol | 2.6.1.81 | ECB171_RS16020 | -
SGSAD: Succinylglutamic semialdehyde dehydrogenase | H2O + NAD+ + N2-Succinyl-L-glutamate 5-semialdehyde => 2 H+ + NADH + N2-Succinyl-L-glutamate | cytosol | 1.2.1.71 | ECB171_RS16010 | -
SGDS: Succinylglutamate desuccinylase | H2O + N2-Succinyl-L-glutamate => L-glutamate + Succinate | cytosol | 3.5.1.96 | (ECB171_RS16000 or WP_000368492.1) or (WP_000368492.1 or ECB171_RS16000) | -
CBMK: Carbamate kinase | ATP + CO2 + Ammonium => ADP + Carbamoyl phosphate + 2 H+ | cytosol | - | ECB171_RS10610 or WP_000661649.1 or ECB171_RS21870 or WP_000855356.1 | -
ACOCT: N-acetylornithine carbamoyltransferase | N(2)-acetyl-L-ornithine + Carbamoyl phosphate => N-Acetyl-L-citrulline + phosphate | cytosol | 2.1.3.9 | ECB171_RS09125 or WP_000098612.1 or ECB171_RS03700 or WP_000087280.1 | -
CRTNIH: Creatinine iminohydrolase | creatinine + H2O + H+ <=> N-Methylhydantoin + Ammonium | cytosol | - | ECB171_RS30035 or WP_001176295.1 or ECB171_RS01115 | -
EHGLAT: L-Erythro-4-Hydroxyglutamate:2-Oxoglutarate Aminotransferase | 2-Oxoglutarate + erythro-4-hydroxy-L-glutamate(1-) => 4-hydroxy-2-oxoglutarate(2-) + L-glutamate | cytosol | 2.6.1.1 | ECB171_RS14950 or WP_000462687.1 | -
DDPGA: 2-dehydro-3-deoxy-phosphogluconate aldolase | 4-hydroxy-2-oxoglutarate(2-) <=> glyoxylate + Pyruvate | cytosol | 4.1.2.14 | (ECB171_RS22385 and (ECB171_RS03690 or ECB171_RS22385)) or (ECB171_RS03690 or ECB171_RS22385) | -
GGGABADr: gamma-glutamyl-gamma aminobutyric acid dehydrogenase | gamma-glutamyl-gamma-butyraldehyde + H2O + NADP+ <=> gamma-glutamyl-gamma aminobutyric acid + 2 H+ + NADPH | cytosol | 1.2.1.- | ECB171_RS01250 or (ECB171_RS07545 or WP_001289165.1 or WP_000799956.1) | -
GGGABARr: Gamma-glutamyl-gamma aminobutyric acid dehydrogenase, NAD | gamma-glutamyl-gamma-butyraldehyde + H2O + NAD+ <=> gamma-glutamyl-gamma aminobutyric acid + 2 H+ + NADH | cytosol | 1.2.1.- | ECB171_RS01250 or (ECB171_RS07545 or WP_001289165.1 or WP_000799956.1) | -
MTAN: methylthioadenosine nucleosidase | 5-Methylthioadenosine + H2O => 5-Methylthio-D-ribose + Adenine | cytosol | 3.2.2.16 | ECB171_RS14630 and ECB171_RS14630 | -
P5CRyr: L-ProlineNADP+ 5-oxidoreductase | NADP+ + L-proline <=> 1-Pyrroline-5-carboxylate + 2 H+ + NADPH | cytosol | 1.5.1.2 | ECB171_RS17510 or WP_001295331.1 | -
PRO1x: L-ProlineNAD+ 5-Oxidoreductase | NAD+ + L-proline => 1-Pyrroline-5-carboxylate + 2 H+ + NADH | cytosol | 1.5.1.2, 1.5.99.8 | ECB171_RS17510 or WP_001295331.1 | -
PROD2: Proline Dehydrogenase | FAD + L-proline => 1-Pyrroline-5-carboxylate + FADH2 + H+ | cytosol | 1.5.-.-, 1.5.99.8 | ECB171_RS15370 | -
PROD3: Proline dehydrogenase (trans-4-Hydroxy-L-proline) | trans-4-hydroxy-L-proline + FAD <=> L-1-Pyrroline-3-hydroxy-5-carboxylate + FADH2 + H+ | cytosol | 1.5.99.8 | ECB171_RS15370 | -
GSPMDA: Glutathionylspermidine amidase | Glutathionylspermidine + H2O => Reduced glutathione + Spermidine | cytosol | 3.5.1.78 | ECB171_RS03100 | -
GSPMDS: Glutathionylspermidine synthetase | ATP + Reduced glutathione + Spermidine => ADP + Glutathionylspermidine + H+ + phosphate | cytosol | 6.3.1.8 | ECB171_RS03100 | -
SPMDAT1: Spermidine acetyltransferase | Acetyl-CoA + Spermidine => N(1)-acetylspermidinium(2+) + CoA + H+ | cytosol | 2.3.1.57 | WP_001138581.1 or ECB171_RS02280 | -
SPMDAT2: Spermidine acetyltransferase (N8) | Acetyl-CoA + Spermidine => CoA + H+ + N(8)-acetylspermidinium(2+) | cytosol | 2.3.1.57, 2.6.1.29 | ECB171_RS02280 or WP_001138581.1 | -

Genes: ECB171_RS17655, ECB171_RS10515, WP_000269212.1, ECB171_RS20810, WP_001302318.1, ECB171_RS09125, WP_000098612.1, ECB171_RS03700, WP_000087280.1, WP_001286554.1, ECB171_RS02080, ECB171_RS28740, ECB171_RS07120, ECB171_RS14420, WP_000105566.1, ECB171_RS03655, ECB171_RS18925, ECB171_RS18930, ECB171_RS11005, ECB171_RS19585, ECB171_RS09120, ECB171_RS14110, ECB171_RS20870, ECB171_RS06895, ECB171_RS03645, WP_001295380.1, WP_001467672.1, ECB171_RS19690, ECB171_RS16355, ECB171_RS16015, WP_000989414.1, ECB171_RS10610, WP_000661649.1, ECB171_RS21870, WP_000855356.1, ECB171_RS30035, WP_001176295.1, ECB171_RS01115, ECB171_RS22385, ECB171_RS03690, ECB171_RS14950, WP_000462687.1, ECB171_RS10875, ECB171_RS01250, ECB171_RS07545, WP_001289165.1, WP_000799956.1, WP_001285288.1, ECB171_RS10880, ECB171_RS11625, WP_001297162.1, ECB171_RS03100, WP_000096075.1, ECB171_RS14630, ECB171_RS29185, ECB171_RS29190, ECB171_RS17510, WP_001295331.1, ECB171_RS15370, ECB171_RS20905, WP_001298967.1, WP_001297164.1, ECB171_RS11395, WP_000995007.1, ECB171_RS16005, ECB171_RS16000, WP_000368492.1, ECB171_RS16010, ECB171_RS16020, WP_001138581.1, ECB171_RS02280